One subsystem of 4_gapfilling_aucome (AuReMe/MeneVal), a genome-scale metabolic model of an organism or community that the file does not name: 5 reactions and 5 genes.

1. 2-isopropylmalate synthase
   H2O + acetyl-CoA + 3-methyl-2-oxobutanoate -> H+ + (2S)-2-isopropylmalate + coenzyme A  (cytosol)
   Genes: c0091

2. 3-isopropylmalate dehydratase
   2-isopropylmaleate + H2O <-> (2S)-2-isopropylmalate  (cytosol)
   Genes: (c0089) or (c0087)

3. 3-isopropylmalate dehydrogenase
   (2R,3S)-3-isopropylmalate + NAD+ -> (2S)-2-isopropyl-3-oxosuccinate + NADH + H+  (cytosol)
   Genes: (c3361) or (c0090)

4. 2-Oxo-4-methyl-3-carboxypentanoate decarboxylation
   H+ + (2S)-2-isopropyl-3-oxosuccinate -> CO2 + 4-methyl-2-oxopentanoate  (cytosol)

5. 3-isopropylmalate dehydratase
   (2R,3S)-3-isopropylmalate <-> H2O + 2-isopropylmaleate  (cytosol)
   Genes: (c0087) or (c0089)

Genes: c0091, c3361, c0090, c0089, c0087

Subsystem: 3-methylbutanol biosynthesis (engineered)